One subsystem of EMBL GEMs Anaerostipes hadrus BPB5, a genome-scale metabolic model of Anaerostipes hadrus BPB5: 5 reactions and 1 gene.
The model file names no subsystems; reactions are grouped by the subsystem or pathway that their identifiers have in BiGG, VMH, KEGG or MetaCyc, so a group may be only a fragment of its pathway.

1. Acetyl CoA C acyltransferase  decanoyl CoA, EC 2.3.1.16
   Acetyl-CoA + Decanoyl CoA <=> 3-Oxododecanoyl-CoA + CoA  (cytosol)

2. Acetyl CoA C acyltransferase  dodecanoyl CoA
   Acetyl-CoA + Dodecanoyl CoA n C120CoA <=> 3-Oxotetradecanoyl-CoA + CoA  (cytosol)

3. Acyl CoA dehydrogenase  2 methylbutnoyl CoA, EC 1.3.99.2
   O2 + 2 2-Methylbutanoyl-CoA => 2 H2O + 2 Trans-2-Methylbut-2-enoyl-CoA  (cytosol)
   Genes: RBI15_RS09155

4. Acyl CoA dehydrogenase  decanoyl CoA, EC 1.1.1, 1.3.99.3
   NAD+ + Decanoyl CoA <=> Trans-Dec-2-enoyl-CoA + H+ + NADH  (cytosol)
   Genes: RBI15_RS09155

5. Acyl CoA dehydrogenase  dodecanoyl CoA
   NAD+ + Dodecanoyl CoA n C120CoA <=> H+ + NADH + Trans Dodec 2 enoyl CoA  (cytosol)
   Genes: RBI15_RS09155

Subsystem: Lipids